Inorganic Ion Transport and Metabolism in an organism or community that the file does not name
Subsystem of iNaus (maureencarey/paradigm), a genome-scale metabolic model of an organism or community that the file does not name. It holds 7 reactions and 1 gene.
The model file names no subsystems; reactions are grouped by the subsystem or pathway that their identifiers have in BiGG, VMH, KEGG or MetaCyc, so a group may be only a fragment of its pathway.

1. Ferroxidase, EC 1.16.3.1
   4 Fe2+ + 4 H+ + O2 -> 4 Iron (Fe3+) + 2 H2O  (cytoplasm)
   Genes: NESG_01397

2. Ferric 2,3-dihydroxybenzoylserine transport via ABC system (periplasm)
   ATP [cytoplasm] + Ferric 2,3-dihydroxybenzoylserine [extracellular] + H2O [cytoplasm] -> ADP [cytoplasm] + Ferric 2,3-dihydroxybenzoylserine [cytoplasm] + H+ [cytoplasm] + Phosphate [cytoplasm]

3. Fe-enterobactin transport via ABC system (periplasm), EC 3.6.3.34
   ATP [cytoplasm] + Fe-enterobactin [extracellular] + H2O [cytoplasm] -> ADP [cytoplasm] + Fe-enterobactin [cytoplasm] + H+ [cytoplasm] + Phosphate [cytoplasm]

4. Iron transport from ferric-dicitrate via ABC system (periplasm)
   ATP [cytoplasm] + Fe(III)dicitrate [extracellular] + H2O [cytoplasm] -> ADP [cytoplasm] + 2 Citrate [cytoplasm] + Iron (Fe3+) [cytoplasm] + H+ [cytoplasm] + Phosphate [cytoplasm]

5. Salmochelin S4 Fe III transport via ABC system periplasm
   ATP [cytoplasm] + H2O [cytoplasm] + Salmochelin-S4-Fe-III [extracellular] -> ADP [cytoplasm] + H+ [cytoplasm] + Phosphate [cytoplasm] + Salmochelin-S4-Fe-III [cytoplasm]

6. Tungstate transport via ABC system (periplasm), EC 3.6.3.55
   ATP [cytoplasm] + H2O [cytoplasm] + Tungstate [extracellular] -> ADP [cytoplasm] + H+ [cytoplasm] + Phosphate [cytoplasm] + Tungstate [cytoplasm]

7. Salmochelin s2 Fe III transport via ABC system periplasm
   ATP [cytoplasm] + H2O [cytoplasm] + Salmochelin-S2-Fe-III [extracellular] -> ADP [cytoplasm] + H+ [cytoplasm] + Phosphate [cytoplasm] + Salmochelin-S2-Fe-III [cytoplasm]